A KEGG organism pathway
Organism: Klebsiella pneumoniae subsp. pneumoniae HS11286 (Prokaryotes > Bacteria > Enterobacteria > Klebsiella)
Derived from the reference map by orthology, which does not show that the pathway is active here.

Reactions:
- Propenoyl-CoA <=> 3-Hydroxypropionyl-CoA. 3-Hydroxypropionyl-CoA <=> Propenoyl-CoA + H2O (R03045, EC 4.2.1.17). Catalysed by enoyl-CoA hydratase: KPHS_23740; 3-hydroxyacyl-CoA dehydrogenase / enoyl-CoA hydratase / 3-hydroxybutyryl-CoA epimerase: KPHS_37920; 3-hydroxyacyl-CoA dehydrogenase / enoyl-CoA hydratase / 3-hydroxybutyryl-CoA epimerase / enoyl-CoA isomerase: KPHS_01860.
- 3-Oxopropanoate => Acetyl-CoA. 3-Oxopropanoate + CoA + NAD+ <=> Acetyl-CoA + CO2 + NADH + H+ (R00705, EC 1.2.1.18, 1.2.1.27). Catalysed by malonate-semialdehyde dehydrogenase (acetylating) / methylmalonate-semialdehyde dehydrogenase: KPHS_05230.
- 3-Oxopropanoate => Acetyl-CoA. 3-Oxopropanoate + CoA + NADP+ <=> Acetyl-CoA + CO2 + NADPH + H+ (R00706, EC 1.2.1.18). Catalysed by malonate-semialdehyde dehydrogenase (acetylating) / methylmalonate-semialdehyde dehydrogenase: KPHS_05230.
- (Z)-But-2-ene-1,2,3-tricarboxylate <=> (2S,3R)-3-Hydroxybutane-1,2,3-tricarboxylate. (2S,3R)-3-Hydroxybutane-1,2,3-tricarboxylate <=> (Z)-But-2-ene-1,2,3-tricarboxylate + H2O (R04425, EC 4.2.1.99). Catalysed by aconitate hydratase 2 / 2-methylisocitrate dehydratase: KPHS_08450; aconitate hydratase A / 2-methylisocitrate dehydratase: KPHS_21790.
- (2S,3R)-3-Hydroxybutane-1,2,3-tricarboxylate <=> Succinate. (2S,3R)-3-Hydroxybutane-1,2,3-tricarboxylate <=> Pyruvate + Succinate (R00409, EC 4.1.3.30). Catalysed by isocitrate/methylisocitrate lyase: KPHS_02300.
- Propanoyl-CoA <=> Propionyladenylate. Propionyladenylate + CoA <=> AMP + Propanoyl-CoA (R00926, EC 6.2.1.1). Catalysed by acetyl-CoA synthetase: KPHS_03180.
- Propionyladenylate <=> Propanoate. ATP + Propanoate <=> Diphosphate + Propionyladenylate (R01354, EC 6.2.1.1). Catalysed by acetyl-CoA synthetase: KPHS_03180.
- Propanoyl phosphate <=> Propanoyl-CoA. Propanoyl-CoA + Orthophosphate <=> Propanoyl phosphate + CoA (R00921, EC 2.3.1.222, 2.3.1.8). Catalysed by phosphate acetyltransferase: KPHS_37550; phosphate propanoyltransferase: KPHS_42750.
- 2-Oxobutanoate <=> Propanoyl-CoA. 2-Oxobutanoate + CoA <=> Propanoyl-CoA + Formate (R06987, EC 2.3.1.54). Catalysed by formate C-acetyltransferase: KPHS_18110, KPHS_32990.
- Enzyme N6-(dihydrolipoyl)lysine => Enzyme N6-(lipoyl)lysine. Enzyme N6-(dihydrolipoyl)lysine + NAD+ <=> Enzyme N6-(lipoyl)lysine + NADH + H+ (R07618, EC 1.8.1.4). Catalysed by dihydrolipoyl dehydrogenase: KPHS_08400, KPHS_09950.
- Propanoate <=> Propanoyl-CoA. Acetyl-CoA + Propanoate <=> Acetate + Propanoyl-CoA (R00928, EC 2.8.3.1). Catalysed by propionate CoA-transferase: KPHS_26360.
- Propanoate <=> Propanoyl phosphate. ATP + Propanoate <=> ADP + Propanoyl phosphate (R01353, EC 2.7.2.1, 2.7.2.15). Catalysed by acetate kinase: KPHS_37540; propionate kinase: KPHS_33000; propionate kinase: KPHS_42850.
- Propenoyl-CoA => Propanoyl-CoA. Propanoyl-CoA + NADP+ <=> Propenoyl-CoA + NADPH + H+ (R00919, EC 1.3.1.-). Catalysed by acrylyl-CoA reductase (NADPH): KPHS_35000.
- beta-Alanine <=> 3-Oxopropanoate. beta-Alanine + 2-Oxoglutarate <=> 3-Oxopropanoate + L-Glutamate (R00908, EC 2.6.1.19). Catalysed by 4-aminobutyrate aminotransferase: KPHS_49790; 4-aminobutyrate aminotransferase / (S)-3-amino-2-methylpropionate transaminase / 5-aminovalerate transaminase: KPHS_09810.
- Acetyl-CoA => Malonyl-CoA. ATP + Acetyl-CoA + HCO3- <=> ADP + Orthophosphate + Malonyl-CoA (R00742, EC 6.4.1.2). Catalysed by acetyl-CoA carboxylase, biotin carboxylase subunit: KPHS_47970; acetyl-CoA carboxylase carboxyl transferase subunit alpha: KPHS_09320; acetyl-CoA carboxylase carboxyl transferase subunit beta: KPHS_37750; acetyl-CoA carboxylase biotin carboxyl carrier protein: KPHS_47960.
- (S)-Methylmalonate semialdehyde => Propanoyl-CoA. (S)-Methylmalonate semialdehyde + CoA + NAD+ <=> Propanoyl-CoA + CO2 + NADH + H+ (R00935, EC 1.2.1.27). Catalysed by malonate-semialdehyde dehydrogenase (acetylating) / methylmalonate-semialdehyde dehydrogenase: KPHS_05230.
- Succinate <=> Succinyl-CoA. ATP + Succinate + CoA <=> ADP + Orthophosphate + Succinyl-CoA (R00405, EC 6.2.1.5). Catalysed by succinyl-CoA synthetase alpha subunit: KPHS_15720; succinyl-CoA synthetase beta subunit: KPHS_15710.
- 2-Hydroxybutanoic acid <=> 2-Oxobutanoate. 2-Hydroxybutanoic acid + NAD+ <=> 2-Oxobutanoate + NADH + H+ (R01000, EC 1.1.1.27). Catalysed by L-lactate dehydrogenase: KPHS_25620.
- Glycerone phosphate => Methylglyoxal. Glycerone phosphate <=> Methylglyoxal + Orthophosphate (R01016, EC 4.2.3.3). Catalysed by methylglyoxal synthase: KPHS_18710.
- Methylglyoxal => Hydroxyacetone. Methylglyoxal + NADPH + H+ <=> Hydroxyacetone + NADP+ (R02528, EC 1.1.1.-). Catalysed by NADP-dependent alcohol dehydrogenase: KPHS_45580.
- Hydroxyacetone => Propane-1,2-diol. Propane-1,2-diol + NAD+ <=> Hydroxyacetone + NADH + H+ (R10717, EC 1.1.1.6). Catalysed by glycerol dehydrogenase: KPHS_00940, KPHS_46250.
- Propane-1,2-diol <=> (S)-Lactaldehyde. Propane-1,2-diol + NAD+ <=> (S)-Lactaldehyde + NADH + H+ (R02257, EC 1.1.1.77). Catalysed by lactaldehyde reductase: KPHS_42300.
- Methylglyoxal => Hydroxyacetone. Methylglyoxal + NADH + H+ <=> Hydroxyacetone + NAD+ (R10718, EC 1.1.1.-). Catalysed by methylglyoxal reductase: KPHS_20910.
- (S)-Lactaldehyde <=> Methylglyoxal. (S)-Lactaldehyde + NAD+ <=> Methylglyoxal + NADH + H+ (R10715, EC 1.1.1.6). Catalysed by glycerol dehydrogenase: KPHS_00940, KPHS_46250.
- Propane-1,2-diol => Propanal. Propane-1,2-diol <=> Propanal + H2O (R02376, EC 4.2.1.28). Catalysed by propanediol dehydratase large subunit: KPHS_42680; propanediol dehydratase medium subunit: KPHS_42690; propanediol dehydratase small subunit: KPHS_42700.
- Propanal => Propane-1-ol. Propane-1-ol + NAD+ <=> Propanal + NADH + H+ (R02377, EC 1.1.1.202). Catalysed by 1,3-propanediol dehydrogenase: KPHS_46210; 1-propanol dehydrogenase: KPHS_42800.
- Propanal => Propanoyl-CoA. Propanal + NAD+ + CoA <=> Propanoyl-CoA + NADH + H+ (R09097, EC 1.2.1.87). Catalysed by propionaldehyde dehydrogenase: KPHS_42790.
- (S)-Lactate <=> Lactoyl-CoA. Lactoyl-CoA + Propanoate <=> (S)-Lactate + Propanoyl-CoA (R01449, EC 2.8.3.1). Catalysed by propionate CoA-transferase: KPHS_26360.

This pathway is Propanoate metabolism - Klebsiella pneumoniae subsp. pneumoniae HS11286.
KEGG pathway kpm00640
Class: Metabolism > Carbohydrate metabolism
